# Tryptophan metabolism - Francisella tularensis subsp. tularensis FSC198
KEGG pathway ftf00380
Organism: Francisella tularensis subsp. tularensis FSC198 (Prokaryotes > Bacteria > other Gammaproteobacteria > Francisella)
Projected from a reference pathway through KEGG orthologs, so not all of it need apply to this organism.
Class: Metabolism > Amino acid metabolism

[Reactions]
* 3-Hydroxyanthranilate => Cinnavalininate. 2 3-Hydroxyanthranilate + 4 Oxygen <=> Cinnavalininate + 2 Superoxide + 2 Hydrogen peroxide + 2 H+ (R02670, EC 1.11.1.21). Catalysed by catalase-peroxidase: katG (FTF0721c).
* Indolepyruvate => Indole-3-acetaldehyde. Indolepyruvate <=> Indole-3-acetaldehyde + CO2 (R01974, EC 4.1.1.74). Catalysed by indolepyruvate decarboxylase: ipdC (FTF1744c).
* 2-Oxoadipate => Glutaryl-CoA. 2-Oxoadipate + CoA + NAD+ <=> Glutaryl-CoA + CO2 + NADH + H+ (R01933, EC 1.2.1.-). Catalysed by dihydrolipoyl dehydrogenase: lpd (FTF1483c); 2-oxoglutarate dehydrogenase E2 component (dihydrolipoamide succinyltransferase): sucB (FTF0077).
